SRR9221937.asm1 (Gibbons-Lab/2021_microbiome_course_data): Nucleotides and nucleic acids
Organism: an organism or community that the file does not name
8 reactions and 4 genes.
The model file names no subsystems; reactions are grouped by the subsystem or pathway that their identifiers have in BiGG, VMH, KEGG or MetaCyc, so a group may be only a fragment of its pathway.

reaction | equation | compartment | EC | gene rule | PMID
3NUCLE1: 3  nucleotidase  3  AMP | 3 AMP + H2O <-> Adenosine + Phosphate | cytosol | 3.1.3.6 | k141_217_5 | -
3NUCLE2: 3  nucleotidase  3  UMP | 3 UMP + H2O <-> Phosphate + Uridine | cytosol | 3.1.3.6 | k141_217_5 | -
3NUCLE3: 3  nucleotidase  3  cMP | 3 CMP + H2O <-> Cytidine + Phosphate | cytosol | 3.1.3.6 | k141_217_5 | -
3NUCLE4: 3  nucleotidase  guanosine 3  phosphate | Guanosine 3 phosphate + H2O <-> Guanosine + Phosphate | cytosol | 3.1.3.6 | k141_217_5 | -
ADADir: Deoxycytidine kinase | ATP + Deoxycytidine -> ADP + DCMP + H+ | cytosol | 2.7.1.145, 2.7.1.213, 2.7.1.74 | k141_58_50 | -
PRFGS_1: Phosphoribosylformylglycinamidine synthase | ATP + N2-Formyl-N1-(5-phospho-D-ribosyl)glycinamide + L-Glutamine + H2O -> ADP + 2-(Formamido)-N1-(5-phospho-D-ribosyl)acetamidine + L-Glutamate + 2 H+ + Phosphate | cytosol | 6.3.5.3 | k141_146_12 | -
PRAIS_1: Phosphoribosylaminoimidazole synthetase | ATP + 2-(Formamido)-N1-(5-phospho-D-ribosyl)acetamidine -> ADP + 5-amino-1-(5-phospho-D-ribosyl)imidazole + H+ + Phosphate | cytosol | 6.3.3.1 | k141_255_75 | -
URIC: Uricase | 2 H2O + O2 + Urate -> Allantoin + CO2 + Hydrogen peroxide | cytosol | 1.7.3.3 | - | -

Genes: k141_217_5, k141_58_50, k141_255_75, k141_146_12